v4.1.2 (Halion1/dFBA-Y.lipo): Monobactam biosynthesis
Organism: Yarrowia lipolytica
3 reactions and 3 genes.

reaction | equation | compartment | EC | gene rule | PMID
y000215: aspartate kinase | ATP + L-aspartate => 4-phospho-L-aspartate + ADP | cytoplasm | 2.7.2.4 | YALI0D11704g | 9315655
y000219: aspartate-semialdehyde dehydrogenase | 4-phospho-L-aspartate + H+ + NADPH => L-aspartate 4-semialdehyde + NADP(+) + phosphate | cytoplasm | 1.2.1.11 | YALI0D13596g | 2570346
y001025: sulfate adenylyltransferase | ATP + H+ + sulphate => 5'-adenylyl sulfate + diphosphate | cytoplasm | 2.7.7.4 | YALI0B08184g | 197388

Genes: YALI0D11704g, YALI0D13596g, YALI0B08184g